A KEGG organism pathway
Organism: Mycoplasmoides gallisepticum NC08_2008.031-4-3P (Prokaryotes > Bacteria > Mycoplasmatota > Mycoplasmoides)
Projected from a reference pathway through KEGG orthologs, so not all of it need apply to this organism.

Genes
* uvrA (HFMG08NCA_0624): excinuclease ABC subunit A UvrA [K03701]
* uvrB (HFMG08NCA_0275): excinuclease ABC subunit B [K03702]
* hrcA (HFMG08NCA_2652): Heat-inducible transcription repressor hrcA [K03703]
* uvrD (HFMG08NCA_2848): DNA helicase II [K03657; EC 5.6.2.4]
* lig (HFMG08NCA_5166): DNA ligase [K01972; EC 6.5.1.2]

The pathway described above: Nucleotide excision repair - Mycoplasmoides gallisepticum NC08_2008.031-4-3P
KEGG pathway mgan03420
Class: Genetic Information Processing > Replication and repair
